45979.5 (emmamglass/ProbioticsAndWomensHealth): Sphingolipid metabolism
Organism: Nocardia pseudobrasiliensis
5 reactions and 9 genes.
The model file names no subsystems; reactions are grouped by the subsystem or pathway that their identifiers have in BiGG, VMH, KEGG or MetaCyc, so a group may be only a fragment of its pathway.
The model names genes by KEGG entries, such as ntp:CRH09_33260. These are probably homologs, not this organism's own genes.

reaction | equation | compartment | EC | gene rule | PMID
Digalactosylceramide galactohydrolase | Digalactosylceramide + H2O ⇌ beta D-Galactose + Cerebroside | cytosol | 3.2.1.22 | ntp:CRH09_33260 | -
Sulfatide sulfohydrolase | Sulfatide + H2O ⇌ Sulfate + H+ + Cerebroside | cytosol | 3.1.6.1, 3.1.6.8 | phm:PSMK_09670 or plw:D5F53_27840 or vir:X953_15095 | -
D-galactosyl-N-acylsphingosine galactohydrolase | H2O + Cerebroside ⇌ Ceramide + alpha-D-Galactose | cytosol | 3.2.1.46 | wfu:AXE80_06115 | -
N-Acylsphingosine amidohydrolase | Ceramide + H2O ⇌ Sphingoid + Fatty acid | cytosol | 3.5.1.23 | ntp:CRH09_16090 or nsr:NS506_06579 or nfr:ERS450000_03561 | -
Sphinganine Nadp 3 Oxidoreductase | Sphinganine + NADP ⇌ 3-Dehydrosphinganine + NADPH + H+ | cytosol | 1.1.1.102 | psim:KR76_09705 | -

Genes: ntp:CRH09_33260, ntp:CRH09_16090, nsr:NS506_06579, nfr:ERS450000_03561, psim:KR76_09705, phm:PSMK_09670, plw:D5F53_27840, vir:X953_15095, wfu:AXE80_06115